Lactobacillus agilis strain UMNLA8 (Tjmoutinho/Lactobacillus): Galactose metabolism
Organism: Ligilactobacillus agilis
17 reactions and 15 genes.
The model file names no subsystems; reactions are grouped by the subsystem or pathway that their identifiers have in BiGG, VMH, KEGG or MetaCyc, so a group may be only a fragment of its pathway.

- UTP + D-Tagatose 6-phosphate <-> UDP + H+ + D-Tagatose 1,6-biphosphate in the cytosol. UTP:D-Tagatose 6-phosphate 1-phosphotransferase (EC 2.7.1.11), encoded by 1601_._8_._peg_._1452 or 1601_._8_._peg_._467.
- CTP + D-Tagatose 6-phosphate <-> H+ + CDP + D-Tagatose 1,6-biphosphate in the cytosol. CTP:D-Tagatose 6-phosphate 1-phosphotransferase (EC 2.7.1.11), encoded by 1601_._8_._peg_._1452 or 1601_._8_._peg_._467.
- ATP + D-Tagatose 6-phosphate <-> ADP + H+ + D-Tagatose 1,6-biphosphate in the cytosol. ATP:D-tagatose-6-phosphate 1-phosphotransferase (EC 2.7.1.11, 2.7.1.144, 2.7.1.56), encoded by 1601_._8_._peg_._1484 or 1601_._8_._peg_._1523 or (1601_._8_._peg_._1452 or 1601_._8_._peg_._467) or 1601_._8_._peg_._41.
- ITP + D-Tagatose 6-phosphate <-> H+ + IDP + D-Tagatose 1,6-biphosphate in the cytosol. ITP:D-Tagatose 6-phosphate 1-phosphotransferase (EC 2.7.1.11), encoded by 1601_._8_._peg_._1452 or 1601_._8_._peg_._467.
- H2O + Galactinol <-> Galactose + L-Inositol in the cytosol. 3-O-alpha-D-Galactosyl-1D-myo-inositol galactohydrolase (EC 3.2.1.22), encoded by 1601_._8_._peg_._1447.
- H2O + Epimelibiose <-> Galactose + D-Mannose in the cytosol. Epimelibiose galactohydrolase (EC 3.2.1.22), encoded by 1601_._8_._peg_._1447.
- H2O + Melibiose <-> D-Glucose + Galactose in the cytosol. melibiose galactohydrolase (EC 3.2.1.22), encoded by (1601_._8_._peg_._1147 or 1601_._8_._peg_._43) or 1601_._8_._peg_._1447.
- H2O + Galactosylglycerol <-> Glycerol + Galactose in the cytosol. Galactosylglycerol galactohydrolase (EC 3.2.1.22), encoded by 1601_._8_._peg_._1447.
- ATP + Galactose <-> ADP + H+ + D-Galactose 1-phosphate in the cytosol. ATP:D-galactose 1-phosphotransferase (EC 2.7.1.6), encoded by 1601_._8_._peg_._41.
- UTP + D-Galactose 1-phosphate <-> PPi + UDP-galactose in the cytosol. UTP:alpha-D-galactose-1-phosphate uridylyltransferase (EC 2.7.7.10), encoded by 1601_._8_._peg_._40 or 1601_._8_._peg_._590.
- UDP-glucose <-> UDP-galactose in the cytosol. UDPglucose 4-epimerase (EC 5.1.3.2), encoded by 1601_._8_._peg_._2124 or 1601_._8_._peg_._2191.
- UDP-galactose <-> UDP-D-galacto-1,4-furanose in the cytosol. UDP-D-galactopyranose furanomutase (EC 5.4.99.9), encoded by 1601_._8_._peg_._1425 or 1601_._8_._peg_._747.
- H2O + Melibiitol <-> Galactose + Sorbitol in the cytosol. Melibiitol galactohydrolase (EC 3.2.1.22), encoded by 1601_._8_._peg_._1447.
- H2O + Stachyose -> Galactose + Melitose in the cytosol. a-galactosidase (stachyose) (EC 3.2.1.22), encoded by (1601_._8_._peg_._1147 or 1601_._8_._peg_._43) or 1601_._8_._peg_._1447.
- H2O + Melitose -> Sucrose + Galactose in the cytosol. Raffinose galactohydrolase (EC 3.2.1.22), encoded by (1601_._8_._peg_._1147 or 1601_._8_._peg_._43) or 1601_._8_._peg_._1447.
- H2O + Sucrose -> D-Glucose + D-Fructose in the cytosol. sucrose glucohydrolase (EC 3.2.1.10, 3.2.1.20, 3.2.1.48), encoded by 1601_._8_._peg_._839.
- H2O + Manninotriose -> Galactose + Melibiose in the cytosol. rxn03838 (EC 3.2.1.22), encoded by (1601_._8_._peg_._1147 or 1601_._8_._peg_._43) or 1601_._8_._peg_._1447.

Genes: 1601_._8_._peg_._1452, 1601_._8_._peg_._467, 1601_._8_._peg_._1447, 1601_._8_._peg_._1484, 1601_._8_._peg_._1523, 1601_._8_._peg_._41, 1601_._8_._peg_._2124, 1601_._8_._peg_._2191, 1601_._8_._peg_._839, 1601_._8_._peg_._1425, 1601_._8_._peg_._747, 1601_._8_._peg_._1147, 1601_._8_._peg_._43, 1601_._8_._peg_._40, 1601_._8_._peg_._590